AGORA2 Enterococcus faecalis CH116: Vitamin B2 metabolism
Organism: Enterococcus faecalis CH116
6 reactions and 6 genes.

- 4 Fe2+ + 4 H+ + O2 => 4 Fe3+ + 2 H2O in the cytosol. Ferroxidase (EC 1.16.3.1), encoded by UMC_RS19245.
- ATP + GTP => AMP + Guanosine 3-diphosphate 5-triphosphate + H+ in the cytosol. GTP diphosphokinase (EC 2.7.6.5), encoded by UMC_RS13205 or UMC_RS15810.
- H2O + NMN => phosphate + N-Ribosylnicotinamide in the cytosol. 5-Nucleotidase (dTMP) (EC 3.1.3.35, 3.1.3.5, 3.1.3.89), encoded by UMC_RS04300.
- 5-Amino-6-(5-phosphoribitylamino)uracil + H2O => 4-(1-D-Ribitylamino)-5-aminouracil + phosphate in the cytosol. pyrimidine phosphatase (EC 3.1.3.-), encoded by 1158660.3.1049.peg.
- ATP + Riboflavin => ADP + FMN + H+ in the cytosol. Riboflavin Kinase (EC 2.7.1.26), encoded by 1158660.3.1300_17_19.peg.
- ATP + FMN + H+ => FAD + Diphosphate in the cytosol. FMN Adenylyltransferase (EC 2.7.7.2), encoded by 1158660.3.1300_17_19.peg.

Genes: UMC_RS19245, 1158660.3.1300_17_19.peg, UMC_RS13205, UMC_RS15810, UMC_RS04300, 1158660.3.1049.peg